A KEGG organism pathway
Organism: Gluconobacter thailandicus (Prokaryotes > Bacteria > Alphaproteobacteria > Gluconobacter)
Derived from the reference map by orthology, which does not show that the pathway is active here.

Reaction sequence 1:
1) Pyruvate => (S)-2-Acetolactate. (S)-2-Acetolactate + CO2 <=> 2 Pyruvate (R00226, EC 2.2.1.6). Catalysed by acetolactate synthase I/II/III large subunit: ilvB (FXF46_05875); acetolactate synthase I/III small subunit: ilvN (FXF46_05880).
2) (S)-2-Acetolactate <=> 3-Hydroxy-3-methyl-2-oxobutanoic acid (R05071, EC 1.1.1.86). Catalysed by ketol-acid reductoisomerase: ilvC (FXF46_05885).
3) 3-Hydroxy-3-methyl-2-oxobutanoic acid => (R)-2,3-Dihydroxy-3-methylbutanoate. (R)-2,3-Dihydroxy-3-methylbutanoate + NADP+ <=> 3-Hydroxy-3-methyl-2-oxobutanoic acid + NADPH + H+ (R04440, EC 1.1.1.86). Catalysed by ketol-acid reductoisomerase: ilvC.
* Alternative to steps 2-3: (S)-2-Acetolactate => (R)-2,3-Dihydroxy-3-methylbutanoate. (R)-2,3-Dihydroxy-3-methylbutanoate + NADP+ <=> (S)-2-Acetolactate + NADPH + H+ (R04439, EC 1.1.1.86). Catalysed by ketol-acid reductoisomerase: ilvC.
4) (R)-2,3-Dihydroxy-3-methylbutanoate => 3-Methyl-2-oxobutanoic acid. (R)-2,3-Dihydroxy-3-methylbutanoate <=> 3-Methyl-2-oxobutanoic acid + H2O (R04441, EC 4.2.1.9). Catalysed by dihydroxy-acid dehydratase: ilvD (FXF46_14875).
5) 3-Methyl-2-oxobutanoic acid <=> L-Valine. L-Valine + 2-Oxoglutarate <=> 3-Methyl-2-oxobutanoic acid + L-Glutamate (R01214, EC 2.6.1.42). Catalysed by branched-chain amino acid aminotransferase: FXF46_01915.
6) New starting compound: 2-Oxobutanoate => (S)-2-Aceto-2-hydroxybutanoate. Pyruvate + 2-Oxobutanoate <=> (S)-2-Aceto-2-hydroxybutanoate + CO2 (R08648, EC 2.2.1.6). Catalysed by acetolactate synthase I/II/III large subunit: ilvB; acetolactate synthase I/III small subunit: ilvN.
7) (S)-2-Aceto-2-hydroxybutanoate <=> (R)-3-Hydroxy-3-methyl-2-oxopentanoate (R05069, EC 1.1.1.86). Catalysed by ketol-acid reductoisomerase: ilvC.
8) (R)-3-Hydroxy-3-methyl-2-oxopentanoate => (R)-2,3-Dihydroxy-3-methylpentanoate. (R)-2,3-Dihydroxy-3-methylpentanoate + NADP+ <=> (R)-3-Hydroxy-3-methyl-2-oxopentanoate + NADPH + H+ (R05068, EC 1.1.1.86). Catalysed by ketol-acid reductoisomerase: ilvC.
9) (R)-2,3-Dihydroxy-3-methylpentanoate => (S)-3-Methyl-2-oxopentanoic acid. (R)-2,3-Dihydroxy-3-methylpentanoate <=> (S)-3-Methyl-2-oxopentanoic acid + H2O (R05070, EC 4.2.1.9). Catalysed by dihydroxy-acid dehydratase: ilvD.
10) (S)-3-Methyl-2-oxopentanoic acid <=> L-Isoleucine. L-Isoleucine + 2-Oxoglutarate <=> (S)-3-Methyl-2-oxopentanoic acid + L-Glutamate (R02199, EC 2.6.1.42). Catalysed by branched-chain amino acid aminotransferase: FXF46_01915.

Reaction sequence 2:
1) L-Aspartate => 4-Phospho-L-aspartate. ATP + L-Aspartate <=> ADP + 4-Phospho-L-aspartate (R00480, EC 2.7.2.4). Catalysed by aspartate kinase: FXF46_15125.
2) 4-Phospho-L-aspartate => L-Aspartate 4-semialdehyde. L-Aspartate 4-semialdehyde + Orthophosphate + NADP+ <=> 4-Phospho-L-aspartate + NADPH + H+ (R02291, EC 1.2.1.11). Catalysed by aspartate-semialdehyde dehydrogenase: FXF46_04795.
3) L-Aspartate 4-semialdehyde => (2S,4S)-4-Hydroxy-2,3,4,5-tetrahydrodipicolinate. L-Aspartate 4-semialdehyde + Pyruvate <=> (2S,4S)-4-Hydroxy-2,3,4,5-tetrahydrodipicolinate + H2O (R10147, EC 4.3.3.7). Catalysed by 4-hydroxy-tetrahydrodipicolinate synthase: FXF46_02680, FXF46_02720, FXF46_15250, FXF46_15990.
4) (2S,4S)-4-Hydroxy-2,3,4,5-tetrahydrodipicolinate => 2,3,4,5-Tetrahydrodipicolinate. 2,3,4,5-Tetrahydrodipicolinate + NAD+ + H2O <=> (2S,4S)-4-Hydroxy-2,3,4,5-tetrahydrodipicolinate + NADH + H+ (R04198, EC 1.17.1.8). Catalysed by 4-hydroxy-tetrahydrodipicolinate reductase: FXF46_04700. Alternatively: 2,3,4,5-Tetrahydrodipicolinate + NADP+ + H2O <=> (2S,4S)-4-Hydroxy-2,3,4,5-tetrahydrodipicolinate + NADPH + H+ (R04199, EC 1.17.1.8). Catalysed by 4-hydroxy-tetrahydrodipicolinate reductase: FXF46_04700.
5) 2,3,4,5-Tetrahydrodipicolinate => N-Succinyl-2-L-amino-6-oxoheptanedioate. Succinyl-CoA + 2,3,4,5-Tetrahydrodipicolinate + H2O <=> CoA + N-Succinyl-2-L-amino-6-oxoheptanedioate (R04365, EC 2.3.1.117). Catalysed by 2,3,4,5-tetrahydropyridine-2,6-dicarboxylate N-succinyltransferase: dapD (FXF46_09330).
6) N-Succinyl-2-L-amino-6-oxoheptanedioate => N-Succinyl-LL-2,6-diaminoheptanedioate. N-Succinyl-LL-2,6-diaminoheptanedioate + 2-Oxoglutarate <=> N-Succinyl-2-L-amino-6-oxoheptanedioate + L-Glutamate (R04475, EC 2.6.1.17). Catalysed by acetylornithine/N-succinyldiaminopimelate aminotransferase: FXF46_06530; N-succinyldiaminopimelate aminotransferase: FXF46_05970.
7) N-Succinyl-LL-2,6-diaminoheptanedioate => LL-2,6-Diaminoheptanedioate. N-Succinyl-LL-2,6-diaminoheptanedioate + H2O <=> Succinate + LL-2,6-Diaminoheptanedioate (R02734, EC 3.5.1.18). Catalysed by succinyl-diaminopimelate desuccinylase: FXF46_02655, dapE (FXF46_09335).
8) LL-2,6-Diaminoheptanedioate <=> meso-2,6-Diaminoheptanedioate (R02735, EC 5.1.1.7). Catalysed by diaminopimelate epimerase: FXF46_02860.
9) meso-2,6-Diaminoheptanedioate => L-Lysine. meso-2,6-Diaminoheptanedioate <=> L-Lysine + CO2 (R00451, EC 4.1.1.20). Catalysed by diaminopimelate decarboxylase: lysA (FXF46_10265).

Reaction sequence 3:
1) 5-Phospho-alpha-D-ribose 1-diphosphate => 1-(5-Phospho-D-ribosyl)-ATP. 1-(5-Phospho-D-ribosyl)-ATP + Diphosphate <=> ATP + 5-Phospho-alpha-D-ribose 1-diphosphate (R01071, EC 2.4.2.17). Catalysed by ATP phosphoribosyltransferase: FXF46_05390; ATP phosphoribosyltransferase regulatory subunit: FXF46_02890.
2) 1-(5-Phospho-D-ribosyl)-ATP => Phosphoribosyl-AMP. 1-(5-Phospho-D-ribosyl)-ATP + H2O <=> Phosphoribosyl-AMP + Diphosphate (R04035, EC 3.6.1.31). Catalysed by phosphoribosyl-ATP pyrophosphohydrolase: FXF46_02085, FXF46_08565.
3) Phosphoribosyl-AMP => 5-(5-Phospho-D-ribosylaminoformimino)-1-(5-phosphoribosyl)-imidazole-4-carboxamide. Phosphoribosyl-AMP + H2O <=> 5-(5-Phospho-D-ribosylaminoformimino)-1-(5-phosphoribosyl)-imidazole-4-carboxamide (R04037, EC 3.5.4.19). Catalysed by phosphoribosyl-AMP cyclohydrolase: hisI (FXF46_10655).
4) 5-(5-Phospho-D-ribosylaminoformimino)-1-(5-phosphoribosyl)-imidazole-4-carboxamide <=> N-(5'-Phospho-D-1'-ribulosylformimino)-5-amino-1-(5''-phospho-D-ribosyl)-4-imidazolecarboxamide (R04640, EC 5.3.1.16). Catalysed by phosphoribosylformimino-5-aminoimidazole carboxamide ribotide isomerase: hisA (FXF46_02075).
5) N-(5'-Phospho-D-1'-ribulosylformimino)-5-amino-1-(5''-phospho-D-ribosyl)-4-imidazolecarboxamide => D-erythro-1-(Imidazol-4-yl)glycerol 3-phosphate. N-(5'-Phospho-D-1'-ribulosylformimino)-5-amino-1-(5''-phospho-D-ribosyl)-4-imidazolecarboxamide + L-Glutamine <=> D-erythro-1-(Imidazol-4-yl)glycerol 3-phosphate + 1-(5'-Phosphoribosyl)-5-amino-4-imidazolecarboxamide + L-Glutamate (R04558, EC 4.3.2.10). Catalysed by imidazole glycerol-phosphate synthase subunit HisF: hisF (FXF46_02080); imidazole glycerol-phosphate synthase subunit HisH: hisH (FXF46_02070).
6) D-erythro-1-(Imidazol-4-yl)glycerol 3-phosphate => 3-(Imidazol-4-yl)-2-oxopropyl phosphate. D-erythro-1-(Imidazol-4-yl)glycerol 3-phosphate <=> 3-(Imidazol-4-yl)-2-oxopropyl phosphate + H2O (R03457, EC 4.2.1.19). Catalysed by imidazoleglycerol-phosphate dehydratase: hisB (FXF46_02060).
7) 3-(Imidazol-4-yl)-2-oxopropyl phosphate => L-Histidinol phosphate. L-Histidinol phosphate + 2-Oxoglutarate <=> 3-(Imidazol-4-yl)-2-oxopropyl phosphate + L-Glutamate (R03243, EC 2.6.1.9). Catalysed by histidinol-phosphate aminotransferase: FXF46_08875, FXF46_13805.
8) L-Histidinol phosphate => L-Histidinol. L-Histidinol phosphate + H2O <=> L-Histidinol + Orthophosphate (R03013, EC 3.1.3.15). Catalysed by histidinol-phosphatase: FXF46_15265.
9) L-Histidinol => L-Histidinal. L-Histidinol + NAD+ <=> L-Histidinal + NADH + H+ (R03012, EC 1.1.1.23). Catalysed by histidinol dehydrogenase: hisD (FXF46_05395).
10) L-Histidinal => L-Histidine. L-Histidinal + H2O + NAD+ <=> L-Histidine + NADH + H+ (R01163, EC 1.1.1.23). Catalysed by histidinol dehydrogenase: hisD.

Reaction sequence 4:
1) Phosphoenolpyruvate + D-Erythrose 4-phosphate => 2-Dehydro-3-deoxy-D-arabino-heptonate 7-phosphate. Phosphoenolpyruvate + D-Erythrose 4-phosphate + H2O <=> 2-Dehydro-3-deoxy-D-arabino-heptonate 7-phosphate + Orthophosphate (R01826, EC 2.5.1.54). Catalysed by 3-deoxy-7-phosphoheptulonate synthase: FXF46_09765.
2) 2-Dehydro-3-deoxy-D-arabino-heptonate 7-phosphate => 3-Dehydroquinate. 2-Dehydro-3-deoxy-D-arabino-heptonate 7-phosphate <=> 3-Dehydroquinate + Orthophosphate (R03083, EC 4.2.3.4). Catalysed by shikimate kinase / 3-dehydroquinate synthase: FXF46_09105.
3) 3-Dehydroquinate => 3-Dehydroshikimate. 3-Dehydroquinate <=> 3-Dehydroshikimate + H2O (R03084, EC 4.2.1.10). Catalysed by 3-dehydroquinate dehydratase II: aroQ (FXF46_01835).
4) 3-Dehydroshikimate => Shikimate. Shikimate + NADP+ <=> 3-Dehydroshikimate + NADPH + H+ (R02413, EC 1.1.1.25). Catalysed by shikimate dehydrogenase: FXF46_10345.
5) Shikimate => Shikimate 3-phosphate. ATP + Shikimate <=> ADP + Shikimate 3-phosphate (R02412, EC 2.7.1.71). Catalysed by shikimate kinase / 3-dehydroquinate synthase: FXF46_09105.
6) Shikimate 3-phosphate => 5-O-(1-Carboxyvinyl)-3-phosphoshikimate. Phosphoenolpyruvate + Shikimate 3-phosphate <=> Orthophosphate + 5-O-(1-Carboxyvinyl)-3-phosphoshikimate (R03460, EC 2.5.1.19). Catalysed by 3-phosphoshikimate 1-carboxyvinyltransferase: aroA (FXF46_07675).
7) 5-O-(1-Carboxyvinyl)-3-phosphoshikimate => Chorismate. 5-O-(1-Carboxyvinyl)-3-phosphoshikimate <=> Chorismate + Orthophosphate (R01714, EC 4.2.3.5). Catalysed by chorismate synthase: aroC (FXF46_10490).

Reaction sequence 5:
1) Chorismate => Anthranilate. Chorismate + Ammonia <=> Anthranilate + Pyruvate + H2O (R00985, EC 4.1.3.27). Catalysed by anthranilate synthase component I: trpE (FXF46_13960); anthranilate synthase component II: FXF46_13965. Alternatively: Chorismate + L-Glutamine <=> Anthranilate + Pyruvate + L-Glutamate (R00986, EC 4.1.3.27). Catalysed by anthranilate synthase component I: trpE; anthranilate synthase component II: FXF46_13965.
2) Anthranilate => N-(5-Phospho-D-ribosyl)anthranilate. N-(5-Phospho-D-ribosyl)anthranilate + Diphosphate <=> Anthranilate + 5-Phospho-alpha-D-ribose 1-diphosphate (R01073, EC 2.4.2.18). Catalysed by anthranilate phosphoribosyltransferase: trpD (FXF46_13970).
3) N-(5-Phospho-D-ribosyl)anthranilate <=> 1-(2-Carboxyphenylamino)-1-deoxy-D-ribulose 5-phosphate (R03509, EC 5.3.1.24). Catalysed by phosphoribosylanthranilate isomerase: FXF46_13700.
4) 1-(2-Carboxyphenylamino)-1-deoxy-D-ribulose 5-phosphate => Indoleglycerol phosphate. 1-(2-Carboxyphenylamino)-1-deoxy-D-ribulose 5-phosphate <=> Indoleglycerol phosphate + CO2 + H2O (R03508, EC 4.1.1.48). Catalysed by indole-3-glycerol phosphate synthase: trpC (FXF46_13975).
5) Indoleglycerol phosphate => L-Tryptophan. L-Serine + Indoleglycerol phosphate <=> L-Tryptophan + D-Glyceraldehyde 3-phosphate + H2O (R02722, EC 4.2.1.20). Catalysed by tryptophan synthase alpha chain: FXF46_06340; tryptophan synthase beta chain: trpB (FXF46_06335).

Reaction sequence 6:
1) L-Glutamate => N-Acetyl-L-glutamate. Acetyl-CoA + L-Glutamate <=> CoA + N-Acetyl-L-glutamate (R00259, EC 2.3.1.1). Catalysed by glutamate N-acetyltransferase / amino-acid N-acetyltransferase: argJ (FXF46_08740).
2) N-Acetyl-L-glutamate => N-Acetyl-L-glutamate 5-phosphate. ATP + N-Acetyl-L-glutamate <=> ADP + N-Acetyl-L-glutamate 5-phosphate (R02649, EC 2.7.2.8). Catalysed by acetylglutamate kinase: argB (FXF46_09320).
3) N-Acetyl-L-glutamate 5-phosphate => N-Acetyl-L-glutamate 5-semialdehyde. N-Acetyl-L-glutamate 5-semialdehyde + Orthophosphate + NADP+ <=> N-Acetyl-L-glutamate 5-phosphate + NADPH + H+ (R03443, EC 1.2.1.38). Catalysed by N-acetyl-gamma-glutamyl-phosphate reductase: argC (FXF46_02905).
4) N-Acetyl-L-glutamate 5-semialdehyde => N-Acetylornithine. N-Acetylornithine + 2-Oxoglutarate <=> N-Acetyl-L-glutamate 5-semialdehyde + L-Glutamate (R02283, EC 2.6.1.11). Catalysed by acetylornithine/N-succinyldiaminopimelate aminotransferase: FXF46_06530.
5) N-Acetylornithine => L-Ornithine. N-Acetylornithine + H2O <=> Acetate + L-Ornithine (R00669, EC 3.5.1.16). Catalysed by acetylornithine deacetylase: argE (FXF46_14100). Alternatively: N-Acetylornithine + L-Glutamate <=> L-Ornithine + N-Acetyl-L-glutamate (R02282, EC 2.3.1.35). Catalysed by glutamate N-acetyltransferase / amino-acid N-acetyltransferase: argJ.

Reaction sequence 7:
1) Glycerone phosphate <=> D-Glyceraldehyde 3-phosphate. D-Glyceraldehyde 3-phosphate <=> Glycerone phosphate (R01015, EC 5.3.1.1). Catalysed by triosephosphate isomerase (TIM): FXF46_13950.
2) D-Glyceraldehyde 3-phosphate <=> 3-Phospho-D-glyceroyl phosphate. D-Glyceraldehyde 3-phosphate + Orthophosphate + NAD+ <=> 3-Phospho-D-glyceroyl phosphate + NADH + H+ (R01061, EC 1.2.1.12). Catalysed by glyceraldehyde 3-phosphate dehydrogenase (phosphorylating): gap (FXF46_03390), gap (FXF46_07605).
3) 3-Phospho-D-glyceroyl phosphate <=> 3-Phospho-D-glycerate. ATP + 3-Phospho-D-glycerate <=> ADP + 3-Phospho-D-glyceroyl phosphate (R01512, EC 2.7.2.3). Catalysed by phosphoglycerate kinase: FXF46_03385.
4) 3-Phospho-D-glycerate <=> 2-Phospho-D-glycerate. 2-Phospho-D-glycerate <=> 3-Phospho-D-glycerate (R01518, EC 5.4.2.12). Catalysed by 2,3-bisphosphoglycerate-independent phosphoglycerate mutase: FXF46_01280.
5) 2-Phospho-D-glycerate <=> Phosphoenolpyruvate. 2-Phospho-D-glycerate <=> Phosphoenolpyruvate + H2O (R00658, EC 4.2.1.11). Catalysed by enolase 1/2/3: FXF46_13925.
6) Phosphoenolpyruvate => Pyruvate. ATP + Pyruvate <=> ADP + Phosphoenolpyruvate (R00200, EC 2.7.1.40). Catalysed by pyruvate kinase: pyk (FXF46_13775).

Reaction sequence 8:
1) L-Aspartate => 4-Phospho-L-aspartate. Reaction R00480 (FXF46_15125), as in step 1 of reaction sequence 2.
2) 4-Phospho-L-aspartate => L-Aspartate 4-semialdehyde. Reaction R02291 (FXF46_04795), as in step 2 of reaction sequence 2.
3) L-Aspartate 4-semialdehyde => L-Homoserine. L-Homoserine + NAD+ <=> L-Aspartate 4-semialdehyde + NADH + H+ (R01773, EC 1.1.1.3). Catalysed by homoserine dehydrogenase: FXF46_07980. Alternatively: L-Homoserine + NADP+ <=> L-Aspartate 4-semialdehyde + NADPH + H+ (R01775, EC 1.1.1.3). Catalysed by homoserine dehydrogenase: FXF46_07980.
4) L-Homoserine => O-Phospho-L-homoserine. ATP + L-Homoserine <=> ADP + O-Phospho-L-homoserine (R01771, EC 2.7.1.39). Catalysed by homoserine kinase type II: FXF46_00295.
5) O-Phospho-L-homoserine => L-Threonine. O-Phospho-L-homoserine + H2O <=> L-Threonine + Orthophosphate (R01466, EC 4.2.3.1). Catalysed by threonine synthase: FXF46_09870.

Reaction sequence 9:
1) D-Fructose 6-phosphate + D-Glyceraldehyde 3-phosphate <=> D-Erythrose 4-phosphate + D-Xylulose 5-phosphate (R01067, EC 2.2.1.1). Catalysed by transketolase: tkt (FXF46_08890).
2) D-Erythrose 4-phosphate + D-Fructose 6-phosphate <=> Sedoheptulose 7-phosphate + D-Glyceraldehyde 3-phosphate. Sedoheptulose 7-phosphate + D-Glyceraldehyde 3-phosphate <=> D-Erythrose 4-phosphate + D-Fructose 6-phosphate (R08575, EC 2.2.1.2). Catalysed by transaldolase / glucose-6-phosphate isomerase: FXF46_08895.
3) Sedoheptulose 7-phosphate + D-Glyceraldehyde 3-phosphate <=> D-Ribose 5-phosphate + D-Xylulose 5-phosphate (R01641, EC 2.2.1.1). Catalysed by transketolase: tkt.
4) D-Xylulose 5-phosphate <=> D-Ribulose 5-phosphate. D-Ribulose 5-phosphate <=> D-Xylulose 5-phosphate (R01529, EC 5.1.3.1). Catalysed by ribulose-phosphate 3-epimerase: rpe (FXF46_03700).
5) D-Ribulose 5-phosphate <=> D-Ribose 5-phosphate. D-Ribose 5-phosphate <=> D-Ribulose 5-phosphate (R01056, EC 5.3.1.6). Catalysed by ribose 5-phosphate isomerase A: rpiA (FXF46_08915).

Reaction sequence 10:
1) 3-Phospho-D-glycerate <=> 3-Phosphonooxypyruvate. 3-Phospho-D-glycerate + NAD+ <=> 3-Phosphonooxypyruvate + NADH + H+ (R01513, EC 1.1.1.95). Catalysed by D-3-phosphoglycerate dehydrogenase / 2-oxoglutarate reductase: FXF46_12275, serA (FXF46_15270).
2) 3-Phosphonooxypyruvate <=> O-Phospho-L-serine. O-Phospho-L-serine + 2-Oxoglutarate <=> 3-Phosphonooxypyruvate + L-Glutamate (R04173, EC 2.6.1.52). Catalysed by phosphoserine aminotransferase: FXF46_02895.
3) O-Phospho-L-serine => L-Serine. O-Phospho-L-serine + H2O <=> L-Serine + Orthophosphate (R00582, EC 3.1.3.3). Catalysed by phosphoserine phosphatase: serB (FXF46_05865).

Reaction sequence 11:
1) Oxaloacetate + Acetyl-CoA => Citrate. Citrate + CoA <=> Acetyl-CoA + H2O + Oxaloacetate (R00351, EC 2.3.3.1). Catalysed by citrate synthase: FXF46_10540.
2) Citrate => Isocitrate. Citrate <=> cis-Aconitate + H2O (R01325, EC 4.2.1.3). Catalysed by aconitate hydratase A / 2-methylisocitrate dehydratase: acnA (FXF46_03530). Then: Isocitrate <=> cis-Aconitate + H2O (R01900, EC 4.2.1.3). Catalysed by aconitate hydratase A / 2-methylisocitrate dehydratase: acnA. Alternatively: Citrate <=> Isocitrate (R01324, EC 4.2.1.3). Catalysed by aconitate hydratase A / 2-methylisocitrate dehydratase: acnA.
3) Isocitrate => 2-Oxoglutarate. Isocitrate + NAD+ <=> 2-Oxoglutarate + CO2 + NADH + H+ (R00709, EC 1.1.1.41). Catalysed by isocitrate dehydrogenase (NAD+): FXF46_03525.

Reaction sequence 12:
1) L-Glutamate => L-Glutamyl 5-phosphate. ATP + L-Glutamate <=> ADP + L-Glutamyl 5-phosphate (R00239, EC 2.7.2.11). Catalysed by glutamate 5-kinase: FXF46_00110.
2) L-Glutamyl 5-phosphate => L-Glutamate 5-semialdehyde. L-Glutamate 5-semialdehyde + Orthophosphate + NADP+ <=> L-Glutamyl 5-phosphate + NADPH + H+ (R03313, EC 1.2.1.41). Catalysed by glutamate-5-semialdehyde dehydrogenase: FXF46_06205.
3) L-Glutamate 5-semialdehyde => (S)-1-Pyrroline-5-carboxylate. L-Glutamate 5-semialdehyde <=> (S)-1-Pyrroline-5-carboxylate + H2O (R03314). Non-enzymatic.
4) (S)-1-Pyrroline-5-carboxylate => L-Proline. L-Proline + NADP+ <=> (S)-1-Pyrroline-5-carboxylate + NADPH + H+ (R01251, EC 1.5.1.2). Catalysed by pyrroline-5-carboxylate reductase: FXF46_06125.

Reaction sequence 13:
1) Carbamoyl phosphate + L-Ornithine => L-Citrulline. Carbamoyl phosphate + L-Ornithine <=> Orthophosphate + L-Citrulline (R01398, EC 2.1.3.3). Catalysed by ornithine carbamoyltransferase: argF (FXF46_06525).
2) L-Citrulline + L-Aspartate => N-(L-Arginino)succinate. ATP + L-Citrulline + L-Aspartate <=> AMP + Diphosphate + N-(L-Arginino)succinate (R01954, EC 6.3.4.5). Catalysed by argininosuccinate synthase: FXF46_00880.
3) N-(L-Arginino)succinate => L-Arginine + Fumarate. N-(L-Arginino)succinate <=> Fumarate + L-Arginine (R01086, EC 4.3.2.1). Catalysed by argininosuccinate lyase: argH (FXF46_10320).

Reaction sequence 14 (genes listed for only part of it):
1) L-Aspartate => 4-Phospho-L-aspartate. Reaction R00480 (FXF46_15125), as in step 1 of reaction sequence 2.
2) 4-Phospho-L-aspartate => L-Aspartate 4-semialdehyde. Reaction R02291 (FXF46_04795), as in step 2 of reaction sequence 2.
3) L-Aspartate 4-semialdehyde => L-Homoserine. Reaction R01773 (FXF46_07980), as in step 3 of reaction sequence 8. Alternatively: Reaction R01775 (FXF46_07980), as in step 3 of reaction sequence 8.
4) L-Homoserine => O-Succinyl-L-homoserine. Succinyl-CoA + L-Homoserine <=> CoA + O-Succinyl-L-homoserine (R01777, EC 2.3.1.46). Catalysed by homoserine O-acetyltransferase/O-succinyltransferase: FXF46_00520.
5) O-Succinyl-L-homoserine => L-Cystathionine. Reaction R03260. No gene is listed for this step.
6) From the product of step 3: L-Homoserine => O-Phospho-L-homoserine. Reaction R01771 (FXF46_00295), as in step 4 of reaction sequence 8.
7) O-Phospho-L-homoserine => L-Cystathionine. Reaction R13363. No gene is listed for this step.
8) L-Cystathionine => L-Homocysteine. L-Cystathionine + H2O <=> L-Homocysteine + Ammonia + Pyruvate (R01286, EC 4.4.1.13). Catalysed by cysteine-S-conjugate beta-lyase: metC (FXF46_15285).
9) L-Homocysteine => L-Methionine. 5-Methyltetrahydrofolate + L-Homocysteine <=> Tetrahydrofolate + L-Methionine (R00946, EC 2.1.1.13). Catalysed by 5-methyltetrahydrofolate--homocysteine methyltransferase: metH (FXF46_11020). Alternatively: 5-Methyltetrahydropteroyltri-L-glutamate + L-Homocysteine <=> Tetrahydropteroyltri-L-glutamate + L-Methionine (R04405, EC 2.1.1.14). Catalysed by 5-methyltetrahydropteroyltriglutamate--homocysteine methyltransferase: metE (FXF46_07805).

Reaction sequence 15:
1) Chorismate <=> Prephenate (R01715, EC 5.4.99.5). Catalysed by chorismate mutase: FXF46_10555.
2) Prephenate => Phenylpyruvate. Prephenate <=> Phenylpyruvate + H2O + CO2 (R01373, EC 4.2.1.51). Catalysed by prephenate dehydratase: FXF46_15255.
3) Phenylpyruvate => L-Phenylalanine. L-Phenylalanine + 2-Oxoglutarate <=> Phenylpyruvate + L-Glutamate (R00694, EC 2.6.1.1, 2.6.1.9). Catalysed by aspartate aminotransferase: FXF46_00355, FXF46_00360; histidinol-phosphate aminotransferase: FXF46_08875, FXF46_13805.

Reaction sequence 16 (genes listed for only part of it):
1) Pyruvate => (R)-2-Methylmalate. Reaction R07399. No gene is listed for this step.
2) (R)-2-Methylmalate => 2-Methylmaleate. (R)-2-Methylmalate <=> 2-Methylmaleate + H2O (R03896, EC 4.2.1.35). Catalysed by 3-isopropylmalate/(R)-2-methylmalate dehydratase large subunit: leuC (FXF46_00375); 3-isopropylmalate/(R)-2-methylmalate dehydratase small subunit: leuD (FXF46_00370).
3) 2-Methylmaleate => D-erythro-3-Methylmalate. 2-Methylmaleate + H2O <=> D-erythro-3-Methylmalate (R03898, EC 4.2.1.35). Catalysed by 3-isopropylmalate/(R)-2-methylmalate dehydratase large subunit: leuC; 3-isopropylmalate/(R)-2-methylmalate dehydratase small subunit: leuD.
4) D-erythro-3-Methylmalate => 2-Oxobutanoate. 2-Oxobutanoate + CO2 + NADH + H+ <=> D-erythro-3-Methylmalate + NAD+ (R00994, EC 1.1.1.85). Catalysed by 3-isopropylmalate dehydrogenase: leuB (FXF46_00365).

Further reactions:
* N-Acetyl-L-citrulline => L-Citrulline. N-Acetyl-L-citrulline + H2O <=> Acetate + L-Citrulline (R09107, EC 3.5.1.16). Catalysed by acetylornithine deacetylase: argE.
* L-Threonine => 2-Oxobutanoate. L-Threonine <=> 2-Oxobutanoate + Ammonia (R00996, EC 4.3.1.19). Catalysed by threonine dehydratase: FXF46_01250.
* L-Methionine => S-Adenosyl-L-methionine. Orthophosphate + Diphosphate + S-Adenosyl-L-methionine <=> ATP + L-Methionine + H2O (R00177, EC 2.5.1.6). Catalysed by S-adenosylmethionine synthetase: FXF46_04710.
* S-Adenosyl-L-homocysteine => S-Ribosyl-L-homocysteine. S-Adenosyl-L-homocysteine + H2O <=> S-Ribosyl-L-homocysteine + Adenine (R00194, EC 3.2.2.9). Catalysed by adenosylhomocysteine nucleosidase: FXF46_13830.
* L-Arginine => L-Ornithine + Urea. L-Arginine + H2O <=> L-Ornithine + Urea (R00551, EC 3.5.3.1). Catalysed by arginase: FXF46_11970.
* D-Fructose 1,6-bisphosphate <=> D-Glyceraldehyde 3-phosphate. D-Fructose 1,6-bisphosphate <=> Glycerone phosphate + D-Glyceraldehyde 3-phosphate (R01068, EC 4.1.2.13). Catalysed by fructose-bisphosphate aldolase, class I: FXF46_04675; fructose-bisphosphate aldolase, class II: fbaA (FXF46_04240).
* Prephenate => 3-(4-Hydroxyphenyl)pyruvate. Prephenate + NAD+ <=> 3-(4-Hydroxyphenyl)pyruvate + CO2 + NADH + H+ (R01728, EC 1.3.1.12). Catalysed by cyclohexadieny/prephenate dehydrogenase: FXF46_13780.
* 3-(4-Hydroxyphenyl)pyruvate => L-Tyrosine. L-Tyrosine + 2-Oxoglutarate <=> 3-(4-Hydroxyphenyl)pyruvate + L-Glutamate (R00734, EC 2.6.1.1, 2.6.1.9). Catalysed by aspartate aminotransferase: FXF46_00355, FXF46_00360; histidinol-phosphate aminotransferase: FXF46_08875, FXF46_13805.
* L-Arogenate => L-Tyrosine. L-Arogenate + NAD+ <=> L-Tyrosine + CO2 + NADH + H+ (R00732, EC 1.3.1.43). Catalysed by cyclohexadieny/prephenate dehydrogenase: FXF46_13780.
* L-Arogenate => L-Phenylalanine. L-Arogenate <=> L-Phenylalanine + H2O + CO2 (R00691, EC 4.2.1.51). Catalysed by prephenate dehydratase: FXF46_15255.
* L-Serine => O-Acetyl-L-serine. L-Serine + Acetyl-CoA <=> O-Acetyl-L-serine + CoA (R00586, EC 2.3.1.30). Catalysed by serine O-acetyltransferase: cysE (FXF46_04065).
* D-Ribose 5-phosphate => 5-Phospho-alpha-D-ribose 1-diphosphate. ATP + D-Ribose 5-phosphate <=> AMP + 5-Phospho-alpha-D-ribose 1-diphosphate (R01049, EC 2.7.6.1). Catalysed by ribose-phosphate pyrophosphokinase: FXF46_05215.
* 3-Methyl-2-oxobutanoic acid => alpha-Isopropylmalate. alpha-Isopropylmalate + CoA <=> Acetyl-CoA + 3-Methyl-2-oxobutanoic acid + H2O (R01213, EC 2.3.3.13). Catalysed by 2-isopropylmalate synthase: FXF46_09570.
* alpha-Isopropylmalate => (2R,3S)-3-Isopropylmalate. (2R,3S)-3-Isopropylmalate <=> alpha-Isopropylmalate (R10170, EC 4.2.1.33). Catalysed by 3-isopropylmalate/(R)-2-methylmalate dehydratase large subunit: leuC; 3-isopropylmalate/(R)-2-methylmalate dehydratase small subunit: leuD.
* (2R,3S)-3-Isopropylmalate => 4-Methyl-2-oxopentanoate. (2R,3S)-3-Isopropylmalate + NAD+ <=> 4-Methyl-2-oxopentanoate + CO2 + NADH + H+ (R10052, EC 1.1.1.85). Catalysed by 3-isopropylmalate dehydrogenase: leuB.
* L-Aspartate <=> Oxaloacetate. L-Aspartate + 2-Oxoglutarate <=> Oxaloacetate + L-Glutamate (R00355, EC 2.6.1.1). Catalysed by aspartate aminotransferase: FXF46_00355, FXF46_00360.
* L-Aspartate => L-Asparagine. ATP + L-Aspartate + L-Glutamine + H2O <=> AMP + Diphosphate + L-Asparagine + L-Glutamate (R00578, EC 6.3.5.4). Catalysed by asparagine synthase (glutamine-hydrolysing): asnB (FXF46_10370).
* L-Glutamate => L-Glutamine. ATP + L-Glutamate + Ammonia <=> ADP + Orthophosphate + L-Glutamine (R00253, EC 6.3.1.2). Catalysed by glutamine synthetase: glnA (FXF46_05960), FXF46_11615, glnT (FXF46_11725).
* L-Glutamine => L-Glutamate. 2 L-Glutamate + NADP+ <=> L-Glutamine + 2-Oxoglutarate + NADPH + H+ (R00114, EC 1.4.1.13). Catalysed by glutamate synthase (NADPH) large chain: gltB (FXF46_09460); glutamate synthase (NADPH) small chain: FXF46_09455.
* L-Threonine <=> Glycine. L-Threonine <=> Glycine + Acetaldehyde (R00751, EC 4.1.2.48). Catalysed by threonine aldolase: FXF46_04300.
* Glycine <=> L-Serine. 5,10-Methylenetetrahydrofolate + Glycine + H2O <=> Tetrahydrofolate + L-Serine (R00945, EC 2.1.2.1). Catalysed by glycine hydroxymethyltransferase: FXF46_14090.
* L-Serine => Pyruvate. L-Serine <=> Pyruvate + Ammonia (R00220, EC 4.3.1.17, 4.3.1.19). Catalysed by L-serine dehydratase: FXF46_08460; threonine dehydratase: FXF46_01250.
* (S)-1-Pyrroline-5-carboxylate => L-Proline. L-Proline + NAD+ <=> (S)-1-Pyrroline-5-carboxylate + NADH + H+ (R01248, EC 1.5.1.2). Catalysed by pyrroline-5-carboxylate reductase: FXF46_06125.
* L-Histidinol => L-Histidine. L-Histidinol + 2 NAD+ + H2O <=> L-Histidine + 2 NADH + 2 H+ (R01158, EC 1.1.1.23). Catalysed by histidinol dehydrogenase: hisD.
* L-Leucine <=> 4-Methyl-2-oxopentanoate. L-Leucine + 2-Oxoglutarate <=> 4-Methyl-2-oxopentanoate + L-Glutamate (R01090, EC 2.6.1.42). Catalysed by branched-chain amino acid aminotransferase: FXF46_01915.

This pathway is Biosynthesis of amino acids - Gluconobacter thailandicus.
KEGG pathway gti01230
Class: Pathway map

This map presents a modular architecture of the biosynthesis pathways of twenty amino acids, which may be viewed as consisting of the core part and its extensions. The core part is the KEGG module for conversion of three-carbon compounds from glyceraldehyde-3P to pyruvate, together with the pathways around serine and glycine. This KEGG module is the most conserved one in the KEGG MODULE database and is found in almost all the completely sequenced genomes. The extensions are the pathways containing the reaction modules RM001, RM033, RM032, and RM002 for biosynthesis of branched-chain amino acids (left) and basic amino acids (bottom), and the pathways for biosynthesis of histidine and aromatic amino acids (top right). It is interesting to note that the so-called essential amino acids that cannot be synthesized in human and other organisms generally appear in these extensions. Furthermore, the bottom extension of basic amino acids appears to be most divergent containing multiple pathways for lysine biosynthesis and multiple gene sets for arginine biosynthesis.

Modules complete in this genome:
* Valine/isoleucine biosynthesis, pyruvate => valine / 2-oxobutanoate => isoleucine (M00019)
* Serine biosynthesis, glycerate-3P => serine (M00020)
* Cysteine biosynthesis, serine => cysteine (M00021)
* Shikimate pathway, phosphoenolpyruvate + erythrose-4P => chorismate (M00022)
* Tryptophan biosynthesis, chorismate => tryptophan (M00023)
* Histidine biosynthesis, PRPP => histidine (M00026)
* Ornithine biosynthesis, glutamate => ornithine (M00028)
* Citrate cycle, first carbon oxidation, oxaloacetate => 2-oxoglutarate (M00010)
* Glycolysis, core module involving three-carbon compounds (M00002)
* PRPP biosynthesis, ribose-5P => PRPP (M00005)
* Pentose phosphate pathway, non-oxidative phase, fructose-6P => ribose-5P (M00007)
* Proline biosynthesis, glutamate => proline (M00015)
* Lysine biosynthesis, succinyl-DAP pathway, aspartate => lysine (M00016)
* Threonine biosynthesis, aspartate => homoserine => threonine (M00018)
* Isoleucine biosynthesis, threonine => 2-oxobutanoate => isoleucine (M00570)
* Leucine biosynthesis, 2-oxoisovalerate => 2-oxoisocaproate (M00432)
* Arginine biosynthesis, ornithine => arginine (M00844)
